L_lactis_310 (DriesClose/Validation-PaRMMoSaHN): sucrose degradation IV (sucrose phosphorylase)
Organism: an organism or community that the file does not name
12 reactions and 4 genes.

- ATP + D-Fructose => H+ + ADP + D-fructose-6-phosphate in the cytosol. ATP:D-fructose 6-phosphotransferase (EC 2.7.1.4), encoded by MAHDIM_03950 or MAHDIM_08080. KEGG R00760; MetaNetX MNXR106668.
- D-glucose-6-phosphate <=> D-fructose-6-phosphate in the cytosol. D-glucose-6-phosphate aldose-ketose-isomerase (EC 5.3.1.9), encoded by MAHDIM_12300. KEGG R00771; MetaNetX MNXR106678.
- beta-D-Glucose 6-phosphate <=> D-fructose-6-phosphate in the cytosol. beta-D-Glucose 6-phosphate ketol-isomerase (EC 5.3.1.9), encoded by MAHDIM_12300.
- Glucose-1-phosphate <=> D-glucose-6-phosphate in the cytosol. alpha-D-Glucose 1-phosphate 1,6-phosphomutase (EC 5.4.2.2, 2.7.5.1), no gene assigned. KEGG R08639; MetaNetX MNXR102548.
- D-glucose-6-phosphate <=> beta-D-Glucose 6-phosphate in the cytosol. alpha-D-Glucose 6-phosphate ketol-isomerase (EC 5.3.1.9), encoded by MAHDIM_12300.
- Glucose-1-phosphate <=> beta-D-Glucose 6-phosphate in the cytosol. alpha-D-glucose 1,6-phosphomutase (EC 5.4.2.2, 2.7.5.1), no gene assigned.
- Ribose 1-phosphate <=> ribose-5-phosphate in the cytosol. D-Ribose 1,5-phosphomutase (EC 5.4.2.7, 2.7.5.6), encoded by MAHDIM_05740. MetaNetX MNXR106810.
- alpha-D-Hexose 1-phosphate <=> alpha-D-Hexose 6-phosphate in the cytosol. alpha-D-Hexose 1-phosphate 1,6-phosphomutase (EC 5.4.2.2, 2.7.5.1), no gene assigned. KEGG R03319; MetaNetX MNXR108091.
- ATP + D-Fructose => H+ + ADP + 6-O-phosphonato-beta-D-fructofuranose in the cytosol. ATP:D-fructose 6-phosphotransferase (EC 2.7.1.4), encoded by MAHDIM_03950 or MAHDIM_08080.
- 6-O-phosphonato-alpha-D-glucopyranose <=> 6-O-phosphonato-beta-D-fructofuranose in the cytosol. alpha-D-Glucose 6-phosphate ketol-isomerase (EC 5.3.1.9), encoded by MAHDIM_12300.
- Ribose 1-phosphate <=> alpha-D-Ribose 5-phosphate in the cytosol. D-Ribose 1,5-phosphomutase (EC 5.4.2.7, 2.7.5.6), encoded by MAHDIM_05740.
- ATP + FRUCTOSE => H+ + ADP + 6-O-phosphonato-beta-D-fructofuranose in the cytosol. ATP:D-fructose 6-phosphotransferase (EC 2.7.1.4), encoded by MAHDIM_03950 or MAHDIM_08080.